Vitamin B6 metabolism in Klebsiella pneumoniae UHKPC40
Subsystem of AGORA2 Klebsiella pneumoniae UHKPC40, a genome-scale metabolic model of Klebsiella pneumoniae UHKPC40, version 2.01. It holds 15 reactions and 28 genes.
Reactions are grouped by the subsystem they have in other AGORA2 strains.

1. Erythrose 4-phosphate dehydrogenase (E4PD), EC 1.2.1.72
   D-Erythrose 4-phosphate + H2O + NAD+ <=> 4-Phospho-D-erythronate + 2 H+ + NADH  (cytoplasm)
   Genes: HK46_RS26440 or HK46_RS21310 or HK46_RS13390 or HK46_RS18225

2. Erythronate 4-phosphate (4per) dehydrogenase (PERD), EC 1.1.1.290
   4-Phospho-D-erythronate + NAD+ <=> H+ + NADH + 2-Oxo-3-hydroxy-4-phosphobutanoate  (cytoplasm)
   Genes: 1284787.3.2875_4.peg or 1284787.3.340_3.peg or 1284787.3.4588_4.peg or 1284787.3.4589_4.peg or 1284787.3.5006_4.peg

3. O-Phospho-4-hydroxy-L-threonine:2-oxoglutarate aminotransferase (OHPBAT), EC 2.6.1.52
   L-glutamate + 2-Oxo-3-hydroxy-4-phosphobutanoate <=> 2-Oxoglutarate + O-Phospho-4-hydroxy-L-threonine  (cytoplasm)
   Genes: 1284787.3.5146.peg

4. 4-Hydroxy-L-threonine synthase (4HTHRS), EC 4.2.3.1
   H2O + O-Phospho-4-hydroxy-L-threonine => 4-Hydroxy-L-threonine + phosphate  (cytoplasm)
   Genes: HK46_RS02995 or WP_002887863.1

5. NAD-dependent threonine 4-phosphate dehydrogenase (PHTHRDH), EC 1.1.1.262
   NAD+ + O-Phospho-4-hydroxy-L-threonine <=> 2-Amino-3-oxo-4-phosphonooxybutyrate + H+ + NADH  (cytoplasm)
   Genes: 1284787.3.4715_6.peg or 1284787.3.652_7.peg

6. 4-hydroxythreonine-4-phosphate dehydrogenase (AMOPBHL), EC 1.1.1.262
   2-Amino-3-oxo-4-phosphonooxybutyrate + H+ => 3-Amino-2-oxopropyl phosphate + CO2  (cytoplasm)
   Genes: HK46_RS23350 or WP_004151623.1 or HK46_RS03230

7. pyridoxine 5-phosphate synthase (PDX5PSYN), EC 2.6.99.2
   3-Amino-2-oxopropyl phosphate + 1-deoxy-D-xylulose 5-phosphate => 2 H2O + H+ + Pyridoxine 5-phosphate + phosphate  (cytoplasm)
   Genes: 1284787.3.721.peg

8. Pyridoxine 5-Phosphate Oxidase (PDX5PO), EC 1.4.3.5
   O2 + Pyridoxine 5-phosphate => Hydrogen peroxide + Pyridoxal 5-phosphate  (cytoplasm)
   Genes: 1284787.3.4465.peg

9. Pyridoxal 5-Phosphate Phosphatase (PYDXPP), EC 3.1.3.74
   H2O + Pyridoxal 5-phosphate => phosphate + Pyridoxal  (cytoplasm)
   Genes: 1284787.3.2469_16.peg

10. Pyridoxal Kinase (PYDXK), EC 2.7.1.35
   ATP + Pyridoxal => ADP + H+ + Pyridoxal 5-phosphate  (cytoplasm)
   Genes: 1284787.3.1742_11.peg or 1284787.3.4467_11.peg

11. pyridoxine 5-phosphate oxidase (anaerboic (PDX5PO2), EC 1.4.3.5
   NAD+ + Pyridoxine 5-phosphate => H+ + NADH + Pyridoxal 5-phosphate  (cytoplasm)

12. 4-(phosphonooxy)threonine:NAD oxidoreductase (POTOR)
   NAD+ + O-Phospho-4-hydroxy-L-threonine <=> 3-Amino-2-oxopropyl phosphate + CO2 + NADH  (cytoplasm)
   Genes: HK46_RS23350 or WP_004151623.1 or HK46_RS03230

13. Pyridoxamine Kinase (PYDAMK), EC 2.7.1.35
   ATP + Pyridoxamine => ADP + H+ + Pyridoxamine 5-phosphate  (cytoplasm)
   Genes: HK46_RS04455 or HK46_RS17930 or WP_002907739.1 or HK46_RS02990 or WP_002887853.1

14. Pyridoxamine 5-Phosphate Oxidase (PYAM5POr), EC 1.4.3.5
   H2O + O2 + Pyridoxamine 5-phosphate => Hydrogen peroxide + Ammonium + Pyridoxal 5-phosphate  (cytoplasm)
   Genes: HK46_RS04465

15. Pyridoxine Kinase (PYDXNK), EC 2.7.1.35
   ATP + Pyridoxine => ADP + H+ + Pyridoxine 5-phosphate  (cytoplasm)
   Genes: HK46_RS04455 or HK46_RS17930 or WP_002907739.1 or WP_002887853.1 or HK46_RS02990